AGORA 1.03 Bifidobacterium ruminantium DSM 6489: Pyrimidine synthesis
Organism: Bifidobacterium ruminantium DSM 6489
14 reactions and 19 genes.

1. Carbamoyl-Phosphate Synthase (Glutamine-Hydrolysing), EC 6.3.5.5
   2 ATP + L-glutamine + H2O + Bicarbonate -> 2 ADP + Carbamoyl phosphate + L-glutamate(1-) + 2 H+ + phosphate  (cytosol)
   Genes: g.239970.CDS.22

2. aspartate carbamoyltransferase, EC 2.1.3.2
   L-aspartate(1-) + Carbamoyl phosphate -> N-Carbamoyl-L-aspartate + H+ + phosphate  (cytosol)
   Genes: g.239970.CDS.959 or g.239970.CDS.160

3. Dihydroorotase, EC 3.5.2.3
   (S)-dihydroorotate + H2O <-> N-Carbamoyl-L-aspartate + H+  (cytosol)
   Genes: g.239970.CDS.12

4. CTP Synthase (Glutamine), EC 6.3.4.2
   ATP + L-glutamine + H2O + UTP -> ADP + CTP + L-glutamate(1-) + 2 H+ + phosphate  (cytosol)
   Genes: g.239970.CDS.22 or g.239970.CDS.448

5. dihydoorotic acid dehydrogenase (quinone8)
   (S)-dihydroorotate + Ubiquinone-8 -> Orotate + Ubiquinol-8  (cytosol)
   Genes: (g.239970.CDS.850 and g.239970.CDS.6) or (g.239970.CDS.216 or g.239970.CDS.1658)

6. Orotidine-5-phosphate pyrophosphate phosphoribosyltransferase
   Orotate + 5-Phospho-alpha-D-ribose 1-diphosphate -> Orotidine 5-phosphate + Diphosphate  (cytosol)
   Genes: g.239970.CDS.708 or g.239970.CDS.600

7. Orotidine-5-Phosphate Decarboxylase, EC 4.1.1.23
   H+ + Orotidine 5-phosphate -> CO2 + UMP  (cytosol)
   Genes: g.239970.CDS.141 or g.239970.CDS.766

8. dihydroorotic acid (menaquinone-8)
   (S)-dihydroorotate + Menaquinone 8 -> Menaquinol 8 + Orotate  (cytosol)
   Genes: (g.239970.CDS.6 and g.239970.CDS.850) or (g.239970.CDS.1658 or g.239970.CDS.216)

9. thymidine kinase GTPThymidine
   GTP + Thymidine -> dTMP + GDP + H+  (cytosol)

10. Uridine Kinase (ATP:Uridine), EC 2.7.1.213, 2.7.1.48
   ATP + Uridine -> ADP + H+ + UMP  (cytosol)
   Genes: g.239970.CDS.244

11. uridine kinase (GTP:Uridine), EC 2.7.1.48
   GTP + Uridine -> GDP + H+ + UMP  (cytosol)
   Genes: g.239970.CDS.244

12. Urik3, EC 2.7.1.48
   ITP(3-) + Uridine -> H+ + IDP(3-) + UMP  (cytosol)
   Genes: g.239970.CDS.244

13. uridine kinase (dTTP:Uridine)
   dTTP + Uridine -> dTDP + H+ + UMP  (cytosol)

14. yUMP synthetase
   alpha-D-Ribose 5-phosphate + uracil <-> H2O + Pseudouridine 5-phosphate  (cytosol)
   Genes: (g.239970.CDS.1124 and g.239970.CDS.1563) or (unknown gene and g.239970.CDS.970 and unknown gene and g.239970.CDS.1010 and unknown gene and g.239970.CDS.241)